One subsystem of Holdemania_filiformis_VPI_J1_31B_1_DSM_12042 (opencobra/cobratoolbox), a genome-scale metabolic model of Holdemania filiformis: 4 reactions and 6 genes.

- L-3-Cyanoalanine + L-glutamate(1-) + H+ ⇌ gamma-Glutamyl-beta-cyanoalanine + H2O in the cytosol. (5-Glutamyl)-peptide:amino-acid 5-glutamyltransferase, encoded by 545696.5.peg.892.
- L-3-Cyanoalanine + L-glutamate(1-) + 2 H+ → gamma-Glutamyl-3-aminopropiononitrile + CO2 + H2O in the cytosol. (5-Glutamyl)-peptide:amino-acid 5-glutamyltransferase, encoded by 545696.5.peg.892.
- L-cysteinylglycine + H2O → L-cysteine + Glycine in the cytosol. Alanyl Aminopeptidase (Cys-Gly) (EC 3.4.11.1, 3.4.11.2, 3.4.11.23), encoded by 545696.5.peg.1170 or 545696.5.peg.1615 or 545696.5.peg.1909 or 545696.5.peg.3181 or 545696.5.peg.3419.
- L-cysteinylglycine + L-glutamate(1-) → Reduced glutathione + H2O in the cytosol. Gamma-glutamyltransferase, encoded by 545696.5.peg.892.

Subsystem: Glutathione metabolism